BP (cumbof/muODE): L-tryptophan degradation IV (via indole-3-lactate)
Organism: an organism or community that the file does not name
9 reactions and 2 genes.

1. L-Aspartate:2-oxoglutarate aminotransferase (rxn00260_c0), EC 2.6.1.1, 2.6.1.57, 2.6.1.27
   2-Oxoglutarate + L-Aspartate <=> L-Glutamate + Oxaloacetate  (cytosol)
   Genes: ABXX02000001_1_366 or ABXX02000001_1_416
   KEGG R00355; MetaNetX MNXR96079

2. L-Tryptophan:2-oxoglutarate aminotransferase (rxn00483_c0), EC 2.6.1.1, 2.6.1.57, 2.6.1.27
   2-Oxoglutarate + L-Tryptophan <=> L-Glutamate + Indolepyruvate  (cytosol)
   Genes: ABXX02000001_1_366 or ABXX02000001_1_416
   KEGG R00684; MetaNetX MNXR104947

3. L-Phenylalanine:2-oxoglutarate aminotransferase (rxn00493_c0), EC 2.6.1.1, 2.6.1.57, 2.6.1.27
   2-Oxoglutarate + L-Phenylalanine <=> L-Glutamate + Phenylpyruvate  (cytosol)
   Genes: ABXX02000001_1_366 or ABXX02000001_1_416
   MetaNetX MNXR102631

4. L-Tyrosine:2-oxoglutarate aminotransferase (rxn00527_c0), EC 2.6.1.1, 2.6.1.57, 2.6.1.27
   2-Oxoglutarate + L-Tyrosine <=> L-Glutamate + p-hydroxyphenylpyruvate  (cytosol)
   Genes: ABXX02000001_1_366 or ABXX02000001_1_416
   KEGG R00734; MetaNetX MNXR105000

5. L-Cysteine:2-oxoglutarate aminotransferase (rxn00647_c0), EC 2.6.1.1, 2.6.1.57, 2.6.1.27
   2-Oxoglutarate + L-Cysteine <=> L-Glutamate + Mercaptopyruvate  (cytosol)
   Genes: ABXX02000001_1_366 or ABXX02000001_1_416
   KEGG R00895, R00896; MetaNetX MNXR96990

6. L-Cysteate:2-oxoglutarate aminotransferase (rxn01757_c0), EC 2.6.1.1, 2.6.1.57, 2.6.1.27
   2-Oxoglutarate + L-Cysteate <=> L-Glutamate + 3-Sulfopyruvate  (cytosol)
   Genes: ABXX02000001_1_366 or ABXX02000001_1_416
   KEGG R02433; MetaNetX MNXR95161

7. 3-Sulfino-L-alanine:2-oxoglutarate aminotransferase (rxn01906_c0), EC 2.6.1.1, 2.6.1.57, 2.6.1.27
   2-Oxoglutarate + 3-Sulfinoalanine <=> L-Glutamate + 3-Sulfinopyruvate  (cytosol)
   Genes: ABXX02000001_1_366 or ABXX02000001_1_416
   KEGG R02619; MetaNetX MNXR107620

8. 5-Hydroxy-L-tryptophan:2-oxoglutarate aminotransferase (rxn01947_c0), EC 2.6.1.1, 2.6.1.57, 2.6.1.27
   2-Oxoglutarate + 5-Hydroxy-L-tryptophan <=> L-Glutamate + 5-Hydroxyindolepyruvate  (cytosol)
   Genes: ABXX02000001_1_366 or ABXX02000001_1_416
   MetaNetX MNXR107675

9. L-erythro-4-Hydroxyglutamate:2-oxoglutarate aminotransferase (rxn15507_c0), EC 2.6.1.1, 2.6.1.57, 2.6.1.27
   2-Oxoglutarate + (2S,4R)-2-amino-4-hydroxypentanedioate <=> L-Glutamate + (2R)-2-hydroxy-4-oxopentanedioate  (cytosol)
   Genes: ABXX02000001_1_366 or ABXX02000001_1_416

Genes: ABXX02000001_1_366, ABXX02000001_1_416